A KEGG organism pathway
Organism: Nocardioides sp. Arc9.136 (Prokaryotes > Bacteria > Actinomycetota > Nocardioides)
Derived from the reference map by orthology, which does not show that the pathway is active here.
Only part of this genome's gene assignments is listed here.

Reaction sequence 1 (genes listed for only part of it):
1) Cob(II)yrinate a,c diamide => Adenosyl cobyrinate a,c diamide. 2 ATP + 2 Cob(II)yrinate a,c diamide + [Reduced NADPH---hemoprotein reductase] <=> 2 Triphosphate + 2 Adenosyl cobyrinate a,c diamide + [Oxidized NADPH---hemoprotein reductase] (R12184, EC 2.5.1.17). Catalysed by cob(I)alamin adenosyltransferase: cobO (OSR43_02015).
2) Adenosyl cobyrinate a,c diamide => Adenosyl cobyrinate hexaamide. Reaction R05225.
3) Adenosyl cobyrinate hexaamide => Adenosyl cobinamide. Reaction R07302.
4) Adenosyl cobinamide => Adenosyl cobinamide phosphate. Adenosyl cobinamide + ATP <=> Adenosyl cobinamide phosphate + ADP (R05221, EC 2.7.1.156). Catalysed by adenosylcobinamide kinase / adenosylcobinamide-phosphate guanylyltransferase: cobU (OSR43_13460). Alternatively: Adenosyl cobinamide + GTP <=> Adenosyl cobinamide phosphate + GDP (R06558, EC 2.7.1.156). Catalysed by adenosylcobinamide kinase / adenosylcobinamide-phosphate guanylyltransferase: cobU.
5) Adenosyl cobinamide phosphate => Adenosine-GDP-cobinamide. Adenosyl cobinamide phosphate + GTP <=> Adenosine-GDP-cobinamide + Diphosphate (R05222, EC 2.7.7.62). Catalysed by adenosylcobinamide kinase / adenosylcobinamide-phosphate guanylyltransferase: cobU.
6) New starting compound: Dimethylbenzimidazole => N1-(5-Phospho-alpha-D-ribosyl)-5,6-dimethylbenzimidazole. Nicotinate D-ribonucleotide + Dimethylbenzimidazole <=> Nicotinate + N1-(5-Phospho-alpha-D-ribosyl)-5,6-dimethylbenzimidazole + H+ (R04148, EC 2.4.2.21). Catalysed by nicotinate-nucleotide--dimethylbenzimidazole phosphoribosyltransferase: cobT (OSR43_13450).
7) N1-(5-Phospho-alpha-D-ribosyl)-5,6-dimethylbenzimidazole => alpha-Ribazole. Reaction R04594.
8) Adenosine-GDP-cobinamide + alpha-Ribazole => Cobamide coenzyme. Cobamide coenzyme + GMP <=> Adenosine-GDP-cobinamide + alpha-Ribazole (R05223, EC 2.7.8.26). Catalysed by adenosylcobinamide-GDP ribazoletransferase: cobS (OSR43_13455).

Reaction sequence 2:
1) Octanoyl-[acp] => [Lipoyl-carrier protein E2]-N6-octanoyl-L-lysine. Octanoyl-[acp] + Lipoyl-carrier protein E2 <=> [Lipoyl-carrier protein E2]-N6-octanoyl-L-lysine + Acyl-carrier protein (R12427, EC 2.3.1.181). Catalysed by lipoyl(octanoyl) transferase: lipB (OSR43_13050).
2) [Lipoyl-carrier protein E2]-N6-octanoyl-L-lysine => Enzyme N6-(dihydrolipoyl)lysine. [Lipoyl-carrier protein E2]-N6-octanoyl-L-lysine + [Fe-S] cluster scaffold protein carrying a [4Fe-4S]2+ cluster + 2 S-Adenosyl-L-methionine + 2 Reduced [2Fe-2S] ferredoxin + 8 H+ <=> Enzyme N6-(dihydrolipoyl)lysine + [Fe-S] cluster scaffold protein + 2 Hydrogen sulfide + 4 Fe2+ + 2 L-Methionine + 2 5'-Deoxyadenosine + 2 Oxidized [2Fe-2S] ferredoxin (R12423, EC 2.8.1.8). Catalysed by lipoyl synthase: lipA (OSR43_13070).
3) From the substrate of step 1: Octanoyl-[acp] => [Glycine cleavage system H]-N6-octanoyl-L-lysine. Octanoyl-[acp] + Glycine cleavage system H <=> [Glycine cleavage system H]-N6-octanoyl-L-lysine + Acyl-carrier protein (R12428, EC 2.3.1.181). Catalysed by lipoyl(octanoyl) transferase: lipB.
4) [Glycine cleavage system H]-N6-octanoyl-L-lysine => Dihydrolipoylprotein. [Glycine cleavage system H]-N6-octanoyl-L-lysine + [Fe-S] cluster scaffold protein carrying a [4Fe-4S]2+ cluster + 2 S-Adenosyl-L-methionine + 2 Reduced [2Fe-2S] ferredoxin + 8 H+ <=> Dihydrolipoylprotein + [Fe-S] cluster scaffold protein + 2 Hydrogen sulfide + 4 Fe2+ + 2 L-Methionine + 2 5'-Deoxyadenosine + 2 Oxidized [2Fe-2S] ferredoxin (R12424, EC 2.8.1.8). Catalysed by lipoyl synthase: lipA.

Reaction sequence 3 (genes listed for only part of it):
1) Pantothenate => D-4'-Phosphopantothenate. ATP + Pantothenate <=> ADP + D-4'-Phosphopantothenate (R03018, EC 2.7.1.33). Catalysed by type I pantothenate kinase: coaA (OSR43_17545).
2) D-4'-Phosphopantothenate => (R)-4'-Phosphopantothenoyl-L-cysteine. Reaction R04230 or R04231.
3) (R)-4'-Phosphopantothenoyl-L-cysteine => Pantetheine 4'-phosphate. Reaction R03269.
4) Pantetheine 4'-phosphate => Dephospho-CoA. ATP + Pantetheine 4'-phosphate <=> Diphosphate + Dephospho-CoA (R03035, EC 2.7.7.3). Catalysed by pantetheine-phosphate adenylyltransferase: coaD (OSR43_07180).
5) Dephospho-CoA => CoA. ATP + Dephospho-CoA <=> ADP + CoA (R00130, EC 2.7.1.24). Catalysed by dephospho-CoA kinase: coaE (OSR43_08570).

Reaction sequence 4 (genes listed for only part of it):
1) IMP => N6-(1,2-Dicarboxyethyl)-AMP. Reaction R01135.
2) N6-(1,2-Dicarboxyethyl)-AMP => AMP. N6-(1,2-Dicarboxyethyl)-AMP <=> Fumarate + AMP (R01083, EC 4.3.2.2). Catalysed by adenylosuccinate lyase: purB (OSR43_19360).
3) AMP => ADP. Reaction R00127 or R00333.
4) ADP => ATP. ATP + NDP <=> ADP + Nucleoside triphosphate (R00331, EC 2.7.4.6). Catalysed by nucleoside-diphosphate kinase: ndk (OSR43_06570).

Reaction sequence 5 (genes listed for only part of it):
1) L-Glutamate => L-Glutamyl-tRNA(Glu). tRNA(Glu) + L-Glutamate + ATP <=> L-Glutamyl-tRNA(Glu) + Diphosphate + AMP (R05578, EC 6.1.1.17). Catalysed by glutamyl-tRNA synthetase: gltX (OSR43_07070).
2) L-Glutamyl-tRNA(Glu) => (S)-4-Amino-5-oxopentanoate. Reaction R04109.
3) (S)-4-Amino-5-oxopentanoate => 5-Aminolevulinate. 5-Aminolevulinate <=> (S)-4-Amino-5-oxopentanoate (R02272, EC 5.4.3.8). Catalysed by glutamate-1-semialdehyde 2,1-aminomutase: hemL (OSR43_02950).
4) 5-Aminolevulinate => Porphobilinogen. 2 5-Aminolevulinate <=> Porphobilinogen + 2 H2O (R00036, EC 4.2.1.24). Catalysed by porphobilinogen synthase: hemB (OSR43_02925).
5) Porphobilinogen => Hydroxymethylbilane. 4 Porphobilinogen + H2O <=> Hydroxymethylbilane + 4 Ammonia (R00084, EC 2.5.1.61). Catalysed by hydroxymethylbilane synthase: hemC (OSR43_02915).
6) Hydroxymethylbilane => Uroporphyrinogen III. Reaction R03165.
7) Uroporphyrinogen III => Coproporphyrinogen III. Uroporphyrinogen III <=> Coproporphyrinogen III + 4 CO2 (R03197, EC 4.1.1.37). Catalysed by uroporphyrinogen decarboxylase: hemE (OSR43_04390).
8) Coproporphyrinogen III => Protoporphyrinogen IX. Reaction R03220 or R06895.
9) Protoporphyrinogen IX => Protoporphyrin. Protoporphyrinogen IX + 3 Oxygen <=> Protoporphyrin + 3 Hydrogen peroxide (R03222, EC 1.3.3.4). Catalysed by protoporphyrinogen/coproporphyrinogen III oxidase: hemG (OSR43_04425).
10) Protoporphyrin => Heme. Reaction R00310.

Reaction sequence 6 (genes listed for only part of it):
1) L-Glutamyl-tRNA(Glu) => (S)-4-Amino-5-oxopentanoate. Reaction R04109.
2) (S)-4-Amino-5-oxopentanoate => 5-Aminolevulinate. Reaction R02272 (hemL), as in step 3 of reaction sequence 5.
3) 5-Aminolevulinate => Porphobilinogen. Reaction R00036 (hemB), as in step 4 of reaction sequence 5.
4) Porphobilinogen => Hydroxymethylbilane. Reaction R00084 (hemC), as in step 5 of reaction sequence 5.
5) Hydroxymethylbilane => Uroporphyrinogen III. Reaction R03165.
6) Uroporphyrinogen III => Precorrin 2. 2 S-Adenosyl-L-methionine + Uroporphyrinogen III <=> 2 S-Adenosyl-L-homocysteine + Precorrin 2 (R03194, EC 2.1.1.107). Catalysed by uroporphyrin-III C-methyltransferase / precorrin-2 dehydrogenase / sirohydrochlorin ferrochelatase: cobA (OSR43_10190); uroporphyrin-III C-methyltransferase: cobA (OSR43_02010).
7) Precorrin 2 => Sirohydrochlorin. Precorrin 2 + NAD+ <=> Sirohydrochlorin + NADH + H+ (R03947, EC 1.3.1.76). Catalysed by uroporphyrin-III C-methyltransferase / precorrin-2 dehydrogenase / sirohydrochlorin ferrochelatase: cobA.
8) Sirohydrochlorin => Siroheme. Siroheme + 2 H+ <=> Fe2+ + Sirohydrochlorin (R02864, EC 4.99.1.4). Catalysed by uroporphyrin-III C-methyltransferase / precorrin-2 dehydrogenase / sirohydrochlorin ferrochelatase: cobA.

Reaction sequence 7 (genes listed for only part of it):
1) UMP <=> UDP. ATP + UMP <=> ADP + UDP (R00158, EC 2.7.4.22). Catalysed by uridylate kinase: pyrH (OSR43_07385).
2) UDP <=> UTP. ATP + UDP <=> ADP + UTP (R00156, EC 2.7.4.6). Catalysed by nucleoside-diphosphate kinase: ndk.
3) UTP => CTP. Reaction R00571 or R00573.
4) CTP <=> CDP. ATP + CDP <=> ADP + CTP (R00570, EC 2.7.4.6). Catalysed by nucleoside-diphosphate kinase: ndk.

Reaction sequence 8 (genes listed for only part of it):
1) L-Aspartate => Iminoaspartate. Reaction R00481 or R07410 or R07407.
2) Iminoaspartate => Quinolinate. Quinolinate + 2 H2O + Orthophosphate <=> Iminoaspartate + Glycerone phosphate (R04292, EC 2.5.1.72). Catalysed by quinolinate synthase: nadA (OSR43_07690).
3) Quinolinate => Nicotinate D-ribonucleotide. Nicotinate D-ribonucleotide + Diphosphate + CO2 <=> Quinolinate + 5-Phospho-alpha-D-ribose 1-diphosphate (R03348, EC 2.4.2.19). Catalysed by nicotinate-nucleotide pyrophosphorylase (carboxylating): nadC (OSR43_02730).
4) Nicotinate D-ribonucleotide => Deamino-NAD+. ATP + Nicotinate D-ribonucleotide <=> Diphosphate + Deamino-NAD+ (R03005, EC 2.7.7.18). Catalysed by nicotinate-nucleotide adenylyltransferase: nadD (OSR43_14700).
5) Deamino-NAD+ => NAD+. Reaction R00189 or R00257.

Reaction sequence 9 (genes listed for only part of it):
1) L-Valine <=> 3-Methyl-2-oxobutanoic acid. L-Valine + 2-Oxoglutarate <=> 3-Methyl-2-oxobutanoic acid + L-Glutamate (R01214, EC 2.6.1.42). Catalysed by branched-chain amino acid aminotransferase: OSR43_06905, OSR43_12505.
2) 3-Methyl-2-oxobutanoic acid => 2-Dehydropantoate. 5,10-Methylenetetrahydrofolate + 3-Methyl-2-oxobutanoic acid + H2O <=> Tetrahydrofolate + 2-Dehydropantoate (R01226, EC 2.1.2.11). Catalysed by 3-methyl-2-oxobutanoate hydroxymethyltransferase: panB (OSR43_13590).
3) 2-Dehydropantoate => (R)-Pantoate. Reaction R02472.
4) New starting compound: L-Aspartate => beta-Alanine. Reaction R00489.
5) (R)-Pantoate + beta-Alanine => Pantothenate. ATP + (R)-Pantoate + beta-Alanine <=> AMP + Diphosphate + Pantothenate (R02473, EC 6.3.2.1). Catalysed by pantoate--beta-alanine ligase: panC (OSR43_02715).

Further reactions:
Cobalt-dihydro-precorrin 6 => Cobalt-precorrin 7. Cobalt-dihydro-precorrin 6 + S-Adenosyl-L-methionine <=> Cobalt-precorrin 7 + S-Adenosyl-L-homocysteine + CO2 (R07774, EC 2.1.1.196). Catalysed by precorrin-6B C5,15-methyltransferase / cobalt-precorrin-6B C5,C15-methyltransferase: cbiE (OSR43_02000).
Cobalt-precorrin 7 => Cobalt-precorrin 8. Cobalt-precorrin 7 + S-Adenosyl-L-methionine <=> Cobalt-precorrin 8 + S-Adenosyl-L-homocysteine (R07775, EC 2.1.1.289). Catalysed by precorrin-6B C5,15-methyltransferase / cobalt-precorrin-6B C5,C15-methyltransferase: cbiE.
Chorismate <=> Isochorismate (R01717, EC 5.4.4.2). Catalysed by menaquinone-specific isochorismate synthase: OSR43_03040.
Isochorismate => 2-Succinyl-5-enolpyruvyl-6-hydroxy-3-cyclohexene-1-carboxylate. Isochorismate + 2-Oxoglutarate <=> 2-Succinyl-5-enolpyruvyl-6-hydroxy-3-cyclohexene-1-carboxylate + CO2 (R08165, EC 2.2.1.9). Catalysed by 2-succinyl-5-enolpyruvyl-6-hydroxy-3-cyclohexene-1-carboxylate synthase: menD (OSR43_03015).
2-Succinylbenzoate => 2-Succinylbenzoyl-CoA. ATP + 2-Succinylbenzoate + CoA <=> AMP + Diphosphate + 2-Succinylbenzoyl-CoA (R04030, EC 6.2.1.26). Catalysed by o-succinylbenzoate---CoA ligase: OSR43_03005.
Precorrin 5 => Precorrin 6X. Precorrin 6X + Acetate + S-Adenosyl-L-homocysteine <=> Precorrin 5 + S-Adenosyl-L-methionine + H2O (R05219, EC 2.1.1.152). Catalysed by precorrin-6A synthase: cobF (OSR43_02220).
Precorrin 6Y => Precorrin 8X. 2 S-Adenosyl-L-methionine + Precorrin 6Y <=> 2 S-Adenosyl-L-homocysteine + Precorrin 8X + CO2 (R05149, EC 2.1.1.132). Catalysed by precorrin-6B C5,15-methyltransferase / cobalt-precorrin-6B C5,C15-methyltransferase: cbiE.
2,5-Diamino-6-(5-phospho-D-ribosylamino)pyrimidin-4(3H)-one => 5-Amino-6-(5'-phosphoribosylamino)uracil. 2,5-Diamino-6-(5-phospho-D-ribosylamino)pyrimidin-4(3H)-one + H2O <=> 5-Amino-6-(5'-phosphoribosylamino)uracil + Ammonia (R03459, EC 3.5.4.26). Catalysed by diaminohydroxyphosphoribosylaminopyrimidine deaminase / 5-amino-6-(5-phosphoribosylamino)uracil reductase: ribD (OSR43_12100).
5-Amino-6-(5'-phosphoribosylamino)uracil => 5-Amino-6-(5'-phospho-D-ribitylamino)uracil. 5-Amino-6-(5'-phospho-D-ribitylamino)uracil + NADP+ <=> 5-Amino-6-(5'-phosphoribosylamino)uracil + NADPH + H+ (R03458, EC 1.1.1.193). Catalysed by diaminohydroxyphosphoribosylaminopyrimidine deaminase / 5-amino-6-(5-phosphoribosylamino)uracil reductase: ribD.
5-Amino-6-(1-D-ribitylamino)uracil + L-3,4-Dihydroxybutan-2-one 4-phosphate => 6,7-Dimethyl-8-(D-ribityl)lumazine. 5-Amino-6-(1-D-ribitylamino)uracil + L-3,4-Dihydroxybutan-2-one 4-phosphate <=> 6,7-Dimethyl-8-(D-ribityl)lumazine + 2 H2O + Orthophosphate (R04457, EC 2.5.1.78). Catalysed by 6,7-dimethyl-8-ribityllumazine synthase: ribH (OSR43_12080).
Coproporphyrinogen III => Coproporphyrin III. Coproporphyrinogen III + 3 Oxygen <=> Coproporphyrin III + 3 Hydrogen peroxide (R04178, EC 1.3.3.15). Catalysed by protoporphyrinogen/coproporphyrinogen III oxidase: hemG.
L-Tryptophan => L-Formylkynurenine. L-Tryptophan + Oxygen <=> L-Formylkynurenine (R00678, EC 1.13.11.11). Catalysed by tryptophan 2,3-dioxygenase: kynA (OSR43_02530).
D-Fructose 6-phosphate => D-Mannose 6-phosphate. D-Mannose 6-phosphate <=> D-Fructose 6-phosphate (R00772, EC 5.3.1.8). Catalysed by mannose-6-phosphate isomerase: manA (OSR43_18680).
7,8-Dihydroneopterin => 6-(Hydroxymethyl)-7,8-dihydropterin. 7,8-Dihydroneopterin <=> Glycolaldehyde + 6-(Hydroxymethyl)-7,8-dihydropterin (R03504, EC 4.1.2.25). Catalysed by 7,8-dihydroneopterin aldolase/epimerase/oxygenase: folB (OSR43_02650).
6-(Hydroxymethyl)-7,8-dihydropterin => Dihydropteroate. 6-(Hydroxymethyl)-7,8-dihydropterin + 4-Aminobenzoate <=> Dihydropteroate + H2O (R03066, EC 2.5.1.15). Catalysed by dihydropteroate synthase: folP (OSR43_02645).
6-Hydroxymethyl-7,8-dihydropterin diphosphate => Dihydropteroate. 6-Hydroxymethyl-7,8-dihydropterin diphosphate + 4-Aminobenzoate <=> Diphosphate + Dihydropteroate (R03067, EC 2.5.1.15). Catalysed by dihydropteroate synthase: folP.
D-Glucose 1-phosphate => UDP-glucose. UTP + D-Glucose 1-phosphate <=> Diphosphate + UDP-glucose (R00289, EC 2.7.7.9). Catalysed by UTP--glucose-1-phosphate uridylyltransferase: OSR43_03630.
2-Oxo-3-hydroxy-4-phosphobutanoate <=> O-Phospho-4-hydroxy-L-threonine. O-Phospho-4-hydroxy-L-threonine + 2-Oxoglutarate <=> 2-Oxo-3-hydroxy-4-phosphobutanoate + L-Glutamate (R05085, EC 2.6.1.52). Catalysed by phosphoserine aminotransferase: serC (OSR43_03495).
Pyridoxine phosphate => Pyridoxal phosphate. Pyridoxine phosphate + Oxygen <=> Hydrogen peroxide + Pyridoxal phosphate (R00278, EC 1.4.3.5). Catalysed by pyridoxamine 5'-phosphate oxidase: pdxH (OSR43_03530).
L-Glutamine => Carbamoyl phosphate. 2 ATP + L-Glutamine + HCO3- + H2O <=> 2 ADP + Orthophosphate + L-Glutamate + Carbamoyl phosphate (R00575, EC 6.3.5.5). Catalysed by carbamoyl-phosphate synthase large subunit: carB (OSR43_12210); carbamoyl-phosphate synthase small subunit: carA (OSR43_12215).
Orotate + 5-Phospho-alpha-D-ribose 1-diphosphate => Orotidine 5'-phosphate. Orotidine 5'-phosphate + Diphosphate <=> Orotate + 5-Phospho-alpha-D-ribose 1-diphosphate (R01870, EC 2.4.2.10). Catalysed by orotate phosphoribosyltransferase: pyrE (OSR43_19445).
Orotidine 5'-phosphate => UMP. Orotidine 5'-phosphate <=> UMP + CO2 (R00965, EC 4.1.1.23). Catalysed by orotidine-5'-phosphate decarboxylase: pyrF (OSR43_12190).
(2S)-2-Phospholactate => (2S)-Lactyl-2-diphospho-5'-guanosine. (2S)-2-Phospholactate + GTP <=> (2S)-Lactyl-2-diphospho-5'-guanosine + Diphosphate (R09397, EC 2.7.7.68). Catalysed by 2-phospho-L-lactate/phosphoenolpyruvate guanylyltransferase: cofC (OSR43_07125).
(2S)-Lactyl-2-diphospho-5'-guanosine + 7,8-Didemethyl-8-hydroxy-5-deazariboflavin => Coenzyme F420-0. 7,8-Didemethyl-8-hydroxy-5-deazariboflavin + (2S)-Lactyl-2-diphospho-5'-guanosine <=> Coenzyme F420-0 + GMP (R09398, EC 2.7.8.28). Catalysed by LPPG:FO 2-phospho-L-lactate transferase: cofD (OSR43_16210).
GTP => (8S)-3',8-Cyclo-7,8-dihydroguanosine 5'-triphosphate. GTP + S-Adenosyl-L-methionine + Reduced acceptor <=> (8S)-3',8-Cyclo-7,8-dihydroguanosine 5'-triphosphate + 5'-Deoxyadenosine + L-Methionine + Acceptor (R09394, EC 4.1.99.22). Catalysed by GTP 3',8-cyclase: moaA (OSR43_10020).
(8S)-3',8-Cyclo-7,8-dihydroguanosine 5'-triphosphate => Precursor Z. (8S)-3',8-Cyclo-7,8-dihydroguanosine 5'-triphosphate + H2O <=> Precursor Z + Diphosphate (R11372, EC 4.6.1.17). Catalysed by cyclic pyranopterin monophosphate synthase: moaC (OSR43_03640).
3-Aminopropanal => beta-Alanine. 3-Aminopropanal + NAD+ + H2O <=> beta-Alanine + NADH + H+ (R00904, EC 1.2.1.3). Catalysed by aldehyde dehydrogenase (NAD+): OSR43_02455, OSR43_15415, OSR43_17390.
Tetrahydrofolate => 5,10-Methylenetetrahydrofolate. 5,10-Methylenetetrahydrofolate + Glycine + H2O <=> Tetrahydrofolate + L-Serine (R00945, EC 2.1.2.1). Catalysed by glycine hydroxymethyltransferase: OSR43_12605.
D-Ribose 5-phosphate + D-Glyceraldehyde 3-phosphate + L-Glutamine => Pyridoxal phosphate. D-Ribose 5-phosphate + D-Glyceraldehyde 3-phosphate + L-Glutamine <=> Pyridoxal phosphate + L-Glutamate + 3 H2O + Orthophosphate (R10089, EC 4.3.3.6). Catalysed by pyridoxal 5'-phosphate synthase pdxS subunit: pdxS (OSR43_12445); pyridoxal 5'-phosphate synthase pdxT subunit: pdxT (OSR43_12435).
Chorismate => 4-Amino-4-deoxychorismate. Chorismate + L-Glutamine <=> 4-Amino-4-deoxychorismate + L-Glutamate (R01716, EC 2.6.1.85). Catalysed by para-aminobenzoate synthetase: OSR43_20300.
Phylloquinone => Phylloquinol. Phylloquinone + NADH + H+ <=> Phylloquinol + NAD+ (R03816, EC 1.6.5.2). Catalysed by NAD(P)H dehydrogenase (quinone): wrbA (OSR43_06710).
Heme => Heme O. Heme + H2O + trans,trans-Farnesyl diphosphate <=> Heme O + Diphosphate (R07411, EC 2.5.1.141). Catalysed by heme o synthase: OSR43_09900.
GTP => 7,8-Dihydroneopterin 3'-triphosphate. GTP + H2O <=> 7,8-Dihydroneopterin 3'-triphosphate + Formate (R00424, EC 3.5.4.16). Catalysed by GTP cyclohydrolase IA: folE (OSR43_02640).
Menaquinone => Menaquinol. Menaquinone + H+ + NADH <=> Menaquinol + NAD+ (R02964, EC 1.6.5.2). Catalysed by NAD(P)H dehydrogenase (quinone): wrbA.
Enzyme N6-(dihydrolipoyl)lysine <=> Enzyme N6-(lipoyl)lysine. Enzyme N6-(dihydrolipoyl)lysine + NAD+ <=> Enzyme N6-(lipoyl)lysine + NADH + H+ (R07618, EC 1.8.1.4). Catalysed by dihydrolipoyl dehydrogenase: lpdA (OSR43_13020), lpdA (OSR43_16750).
Pyridoxal <=> Pyridoxal phosphate. ATP + Pyridoxal <=> ADP + Pyridoxal phosphate (R00174, EC 2.7.1.35). Catalysed by pyridoxine kinase: pdxY (OSR43_18265).
L-Methionine => S-Adenosyl-L-methionine. Orthophosphate + Diphosphate + S-Adenosyl-L-methionine <=> ATP + L-Methionine + H2O (R00177, EC 2.5.1.6). Catalysed by S-adenosylmethionine synthetase: metK (OSR43_12160).
Cob(I)alamin => Cobamide coenzyme. ATP + Cob(I)alamin <=> Triphosphate + Cobamide coenzyme (R01492, EC 2.5.1.17). Catalysed by cob(I)alamin adenosyltransferase: cobO.
Pyridoxine <=> Pyridoxine phosphate. ATP + Pyridoxine <=> ADP + Pyridoxine phosphate (R01909, EC 2.7.1.35). Catalysed by pyridoxine kinase: pdxY.
Reduced FMN => Dimethylbenzimidazole. Reduced FMN + Oxygen <=> Dimethylbenzimidazole + D-Erythrose 4-phosphate + H2O (R09083, EC 1.13.11.79). Catalysed by 5,6-dimethylbenzimidazole synthase: bluB (OSR43_01905).

Other genes on the map:
folK (OSR43_02655): 2-amino-4-hydroxy-6-hydroxymethyldihydropteridine diphosphokinase [K00950; EC 2.7.6.3]

The pathway described above: Biosynthesis of cofactors - Nocardioides sp. Arc9.136
KEGG pathway nocr01240
Class: Pathway map

Modules complete in this genome:
Adenine ribonucleotide biosynthesis, IMP => ADP,ATP (M00049)
Coenzyme A biosynthesis, pantothenate => CoA (M00120)
Cobalamin biosynthesis, cobyrinate a,c-diamide => cobalamin (M00122)
Lipoic acid biosynthesis, plants and bacteria, octanoyl-ACP => dihydrolipoyl-E2/H (M00881)
Pyridoxal phosphate biosynthesis, R5P + glyceraldehyde-3P + glutamine => pyridoxal-P (M00916)
